AGORA 1.03 Prevotella denticola F0289: Starch and sucrose metabolism
Organism: Prevotella denticola F0289
17 reactions and 8 genes.

1. Amylomaltase (maltotriose), EC 2.4.1.25
   Maltose + maltotriose → D-glucose + Maltotetraose  (cytosol)
   Genes: g.3366.peg.2460

2. beta-glucosidase (methyl-alpha-D-glucoside)
   H2O + alpha-Methyl-D-glucoside ⇌ D-glucose + methanol  (cytosol)
   Genes: g.3366.peg.1009

3. beta-glucosidase
   H2O + beta-Methylglucoside ⇌ D-glucose + methanol  (cytosol)
   Genes: g.3366.peg.1009

4. Amylomaltase (maltotetraose), EC 2.4.1.25
   Maltose + Maltotetraose → D-glucose + maltopentaose  (cytosol)
   Genes: g.3366.peg.2460

5. Amylomaltase (maltopentaose), EC 2.4.1.25
   Maltose + maltopentaose → D-glucose + Maltohexaose  (cytosol)
   Genes: g.3366.peg.2460

6. Amylomaltase (maltohexaose), EC 2.4.1.25
   Maltose + Maltohexaose → D-glucose + maltoheptaose  (cytosol)
   Genes: g.3366.peg.2460

7. Alpha-Amylase, Extracellular (Strch1 -> Strch2)
   8 H2O + starch, structure 1 (1,6-{7[1,4-Glc], 4[1,4-Glc]}) → 8 D-glucose + starch, structure 2 (1,6-{2[1,4-Glc], [1,4-Glc]})  (extracellular space)

8. Oligo-1, 6-Glucosidase (Strch2 ->Strch3), Extracellular
   H2O + starch, structure 2 (1,6-{2[1,4-Glc], [1,4-Glc]}) → D-glucose + Maltose  (extracellular space)

9. Alpha-Amylase, Extracellular (Glygn2 -> Glygn4)
   glycogen, structure 2 (glycogenin-1,6-{7[1,4-Glc], 4[1,4-Glc]}) + 8 H2O → 8 D-glucose + glycogen, structure 4 (glycogenin-1,6-{2[1,4-Glc], [1,4-Glc]})  (extracellular space)

10. Oligo-1, 6-Glucosidase (Glygn4 -> Glygn5), Extracellular
   glycogen, structure 4 (glycogenin-1,6-{2[1,4-Glc], [1,4-Glc]}) + H2O → D-glucose + glycogen, structure 5 (glycogenin-2[1,4-Glc])  (extracellular space)

11. Glucoamylase, Extracellular (Glygn5 -> Malt)
   glycogen, structure 5 (glycogenin-2[1,4-Glc]) + H2O → Tyr-194 of apo-glycogenin protein (primer for glycogen synthesis) + Maltose  (extracellular space)

12. 1,4-beta-D-Glucan glucohydrolase, EC 3.2.1.21, 3.2.1.74
   cellobiose + H2O → 2 D-glucose  (cytosol)
   Genes: g.3366.peg.1009

13. 1,4-beta-D-Glucan glucohydrolase, reversible
   cellobiose + H2O ⇌ 2 beta D-glucose  (cytosol)
   Genes: g.3366.peg.1009

14. beta-fructofuranosidase, EC 3.2.1.26
   H2O + Sucrose 6-phosphate → D-Fructose + D-Glucose 6-phosphate  (cytosol)
   Genes: g.3366.peg.2213 or g.3366.peg.2076

15. glycogen phosphorylase
   Glycogen + phosphate → D-Glucose 1-phosphate  (cytosol)
   Genes: g.3366.peg.1357

16. 3 phospho D glyceroyl phosphate alpha D glucose 1 phosphate 6 phosphotransferase
   3-Phospho-D-glyceroyl phosphate + D-Glucose 1-phosphate ⇌ 3-Phospho-D-glycerate + Alpha-D-Glucose 1,6-bisphosphate  (cytosol)
   Genes: g.3366.peg.750

17. Alpha-Glucosidase, EC 3.2.1.20
   H2O + Maltose → 2 D-glucose  (cytosol)
   Genes: g.3366.peg.684 or g.3366.peg.2212

Genes: g.3366.peg.2460, g.3366.peg.1009, g.3366.peg.2213, g.3366.peg.2076, g.3366.peg.750, g.3366.peg.1357, g.3366.peg.684, g.3366.peg.2212